blankName (SysBioChalmers/Yarrowia_Multifactor): Lysine degradation
Organism: Yarrowia lipolytica CLIB122
4 reactions and 3 genes.

reaction | equation | compartment | EC | gene rule | PMID
yli0051: 2-oxoadipate dehydrogenase | NAD [mitochondrion] + 2-oxoadipic acid [mitochondrion] + coenzyme A [mitochondrion] + 404.796 prot_Q6CDN6 [cytoplasm] → glutaryl-CoA [mitochondrion] + NADH [mitochondrion] + carbon dioxide [mitochondrion] | several | - | YALI0B22550g | -
yli0054: crotonyl-CoA hydratase | crotonoyl-CoA [mitochondrion] + H2O [mitochondrion] + 1.62349 prot_Q6C0L1 [cytoplasm] → (S)-3-hydroxybutanoyl-CoA [mitochondrion] | several | - | YALI0F23749g | -
yli0054_REV: crotonyl-CoA hydratase (reversible) | (S)-3-hydroxybutanoyl-CoA [mitochondrion] + 2.04165 prot_Q6C0L1 [cytoplasm] → crotonoyl-CoA [mitochondrion] + H2O [mitochondrion] | several | - | YALI0F23749g | -
yli0055: (S)-3-Hydroxybutanoyl-CoA oxidoreductase | (S)-3-hydroxybutanoyl-CoA [mitochondrion] + NAD [mitochondrion] + 0.881552 prot_Q6CF43 [cytoplasm] → acetoacetyl-CoA [mitochondrion] + H+_p+1 [mitochondrion] + NADH [mitochondrion] | several | - | YALI0B10406g | -

Genes: YALI0B22550g, YALI0F23749g, YALI0B10406g